Carbon fixation in photosynthetic organisms in an organism or community that the file does not name
Subsystem of bin2.fa_assembly.RAST.mdl (vicru93/Community-scale-metabolic-modelling-in-AD), a genome-scale metabolic model of an organism or community that the file does not name. It holds 3 reactions and 11 genes.
The model file names no subsystems; reactions are grouped by the subsystem or pathway that their identifiers have in BiGG, VMH, KEGG or MetaCyc, so a group may be only a fragment of its pathway.

reaction | equation | compartment | EC | gene rule | PMID
Sedoheptulose 1,7-bisphosphate D-glyceraldehyde-3-phosphate-lyase | Sedoheptulose 1,7-bisphosphate ⇌ Glycerone-phosphate + D-Erythrose4-phosphate | cytosol | 4.1.2.13, 4.1.2.- | (bin2.fa_assembly.RAST.CDS.2297 and bin2.fa_assembly.RAST.CDS.2297_mRNA) or (bin2.fa_assembly.RAST.CDS.1253 and bin2.fa_assembly.RAST.CDS.1253_mRNA) | -
D-fructose-6-phosphate D-erythrose-4-phosphate-lyase (adding phosphate; acetyl-phosphate-forming) | Phosphate + D-fructose-6-phosphate ⇌ H2O + Acetylphosphate + D-Erythrose4-phosphate | cytosol | 4.1.2.22 | bin2.fa_assembly.RAST.CDS.359 | -
D-Fructose 6-phosphate:D-glyceraldehyde-3-phosphate glycolaldehyde transferase | D-fructose-6-phosphate + Glyceraldehyde3-phosphate ⇌ D-Xylulose5-phosphate + D-Erythrose4-phosphate | cytosol | 2.2.1.1 | (bin2.fa_assembly.RAST.CDS.781 and bin2.fa_assembly.RAST.CDS.781_mRNA) or (bin2.fa_assembly.RAST.CDS.2535_mRNA and bin2.fa_assembly.RAST.CDS.2535) or (bin2.fa_assembly.RAST.CDS.2536_mRNA and bin2.fa_assembly.RAST.CDS.2536) | -

Genes: bin2.fa_assembly.RAST.CDS.2297, bin2.fa_assembly.RAST.CDS.2297_mRNA, bin2.fa_assembly.RAST.CDS.1253, bin2.fa_assembly.RAST.CDS.1253_mRNA, bin2.fa_assembly.RAST.CDS.359, bin2.fa_assembly.RAST.CDS.781, bin2.fa_assembly.RAST.CDS.781_mRNA, bin2.fa_assembly.RAST.CDS.2535_mRNA, bin2.fa_assembly.RAST.CDS.2535, bin2.fa_assembly.RAST.CDS.2536_mRNA, bin2.fa_assembly.RAST.CDS.2536